Methane metabolism in Limosilactobacillus reuteri
Subsystem of Lactobacillus reuteri strain 105d (Tjmoutinho/Lactobacillus), a genome-scale metabolic model of Limosilactobacillus reuteri. It holds 3 reactions and 4 genes.
The model file names no subsystems; reactions are grouped by the subsystem or pathway that their identifiers have in BiGG, VMH, KEGG or MetaCyc, so a group may be only a fragment of its pathway.

1. D-arabino-hex-3-ulose-6-phosphate isomerase, EC 5.3.1.27
   D-arabino-6-Phospho-hex-3-ulose <=> D-fructose-6-phosphate  (cytosol)
   Genes: 1598_._343_._peg_._1447

2. ATP:D-fructose-6-phosphate 1-phosphotransferase, EC 2.7.1.11
   ATP + D-fructose-6-phosphate <=> ADP + H+ + D-fructose-1,6-bisphosphate  (cytosol)
   Genes: 1598_._343_._peg_._138 or 1598_._343_._peg_._581

3. D-fructose-1,6-bisphosphate D-glyceraldehyde-3-phosphate-lyase (glycerone-phosphate-forming), EC 4.1.2.13
   D-fructose-1,6-bisphosphate <=> Glycerone-phosphate + Glyceraldehyde3-phosphate  (cytosol)
   Genes: 1598_._343_._peg_._798